Streptomycin biosynthesis in Bacillus sp. JCM 19056
Subsystem of 1460650.0 (lanl/friendlyNets), a genome-scale metabolic model of Bacillus sp. JCM 19056. It holds 7 reactions and 9 genes.
The model file names no subsystems; reactions are grouped by the subsystem or pathway that their identifiers have in BiGG, VMH, KEGG or MetaCyc, so a group may be only a fragment of its pathway.

1. dTTP:alpha-D-glucose-1-phosphate thymidylyltransferase (rxn01675_c0), EC 2.7.7.24
   Glucose-1-phosphate + TTP → PPi + dTDPglucose  (cytosol)
   Genes: WP_017418672.1

2. dTDPglucose 4,6-hydro-lyase (rxn01997_c0), EC 4.2.1.46
   dTDPglucose → H2O + dTDP-4-oxo-6-deoxy-D-glucose  (cytosol)
   Genes: WP_077722863.1 or WP_003150982.1

3. dTDP-4-dehydro-6-deoxy-D-glucose 3,5-epimerase (rxn02000_c0), EC 5.1.3.13
   dTDP-4-oxo-6-deoxy-D-glucose ⇌ dTDP-4-oxo-L-rhamnose  (cytosol)
   Genes: WP_003150986.1

4. dTDP-6-deoxy-L-mannose:NADP+ 4-oxidoreductase (rxn02003_c0), EC 1.1.1.133
   dTDP-rhamnose + NADP ⇌ NADPH + H+ + dTDP-4-oxo-L-rhamnose  (cytosol)
   Genes: WP_003150986.1 or WP_077723005.1

5. 1D-myo-Inositol 3-phosphate phosphohydrolase (rxn00883_c0), EC 3.1.3.25
   Inositol 3-phosphate + H2O → Phosphate + L-Inositol  (cytosol)
   Genes: WP_070081769.1 or WP_077721702.1

6. myo-Inositol:NAD+ 2-oxidoreductase (rxn00879_c0), EC 1.1.1.18
   NAD + L-Inositol ⇌ 2-Inosose + NADH + H+  (cytosol)
   Genes: WP_167860556.1

7. ATP:D-glucose 6-phosphotransferase (rxn00216_c0), EC 2.7.1.1, 2.7.1.2
   ATP + D-Glucose → ADP + H+ + D-glucose-6-phosphate  (cytosol)
   Genes: WP_077722597.1